The Consensus Genome-Scale Metabolic Model of Yeast (hongzhonglu/digital_cell_course): Transport [m, mm]
Organism: Saccharomyces cerevisiae S288C
6 reactions and 3 genes.

reaction | equation | compartment | EC | gene rule | PMID
H+ transport, mitochondrion-mitochondrial membrane | H+ [mitochondrion] <-> H+ [mitochondrial membrane] | several | - | - | -
glycerol 3-phosphate transport, mitochondrion-mitochondrial membrane | glycerol 3-phosphate [mitochondrion] <-> glycerol 3-phosphate [mitochondrial membrane] | several | - | - | -
CMP transport, mitochondrion-mitochondrial membrane | CMP [mitochondrion] <-> CMP [mitochondrial membrane] | several | - | RIM2 | -
CTP transport, mitochondrion-mitochondrial membrane | CTP [mitochondrion] <-> CTP [mitochondrial membrane] | several | - | RIM2 | -
phosphate transport, mitochondrion-mitochondrial membrane | phosphate [mitochondrion] <-> phosphate [mitochondrial membrane] | several | - | PIC2 or MIR1 | -
diphosphate transport, mitochondrion-mitochondrial membrane | diphosphate [mitochondrion] <-> diphosphate [mitochondrial membrane] | several | - | - | -